Pathway: One carbon pool by folate - Chlamydia pneumoniae AR39
KEGG pathway cpa00670
Organism: Chlamydia pneumoniae AR39 (Prokaryotes > Bacteria > Chlamydiota > Chlamydia)
The steps and any description are KEGG's general ones. This genome's genes are matched to them by orthology.
Class: Metabolism > Metabolism of cofactors and vitamins

C1-unit interconversion, prokaryotes (module M00140, partly present)
1) Tetrahydrofolate <=> 5,10-Methylenetetrahydrofolate. 5,10-Methylenetetrahydrofolate + Glycine + H2O <=> Tetrahydrofolate + L-Serine (R00945, EC 2.1.2.1). Catalysed by glycine hydroxymethyltransferase: CP_0232.
2) 5,10-Methylenetetrahydrofolate <=> 5,10-Methenyltetrahydrofolate. 5,10-Methylenetetrahydrofolate + NADP+ <=> 5,10-Methenyltetrahydrofolate + NADPH (R01220, EC 1.5.1.5). Catalysed by methylenetetrahydrofolate dehydrogenase (NADP+) / methenyltetrahydrofolate cyclohydrolase: CP_0423.
3) 5,10-Methenyltetrahydrofolate <=> 10-Formyltetrahydrofolate. 5,10-Methenyltetrahydrofolate + H2O <=> 10-Formyltetrahydrofolate + H+ (R01655, EC 3.5.4.9). Catalysed by methylenetetrahydrofolate dehydrogenase (NADP+) / methenyltetrahydrofolate cyclohydrolase: CP_0423.
4) 10-Formyltetrahydrofolate <=> Tetrahydrofolate. Reaction R00943. No gene is listed for this step.

Further reactions
- Dihydrofolate <=> Tetrahydrofolate. Tetrahydrofolate + NAD+ <=> Dihydrofolate + NADH + H+ (R00936, EC 1.5.1.3). Catalysed by dihydrofolate reductase: CP_1113.
- Dihydrofolate <=> Tetrahydrofolate. Tetrahydrofolate + NADP+ <=> Dihydrofolate + NADPH + H+ (R00939, EC 1.5.1.3). Catalysed by dihydrofolate reductase: CP_1113.
- Folinic acid => 5,10-Methenyltetrahydrofolate. ATP + Folinic acid + H+ <=> ADP + Orthophosphate + 5,10-Methenyltetrahydrofolate (R02301, EC 6.3.3.2). Catalysed by 5-formyltetrahydrofolate cyclo-ligase: CP_1109.
- Folate => Tetrahydrofolate. Tetrahydrofolate + 2 NAD+ <=> Folate + 2 NADH + 2 H+ (R00937, EC 1.5.1.3). Catalysed by dihydrofolate reductase: CP_1113.
- Folate => Tetrahydrofolate. Tetrahydrofolate + 2 NADP+ <=> Folate + 2 NADPH + 2 H+ (R00940, EC 1.5.1.3). Catalysed by dihydrofolate reductase: CP_1113.
- Folate <=> Dihydrofolate. Dihydrofolate + NAD+ <=> Folate + NADH + H+ (R02235, EC 1.5.1.3). Catalysed by dihydrofolate reductase: CP_1113.
- Folate <=> Dihydrofolate. Dihydrofolate + NADP+ <=> Folate + NADPH + H+ (R02236, EC 1.5.1.3). Catalysed by dihydrofolate reductase: CP_1113.

Other genes on the map
- CP_1037: 2-oxo acid dehydrogenase, E3 component, lipoamide dehydrogenase, putative [K00382; EC 1.8.1.4]
- CP_0320: glycine cleavage system H protein [K02437]
